Biotin metabolism in Streptococcus ictaluri 707-05
Subsystem of 764299.3 (emmamglass/ProbioticsAndWomensHealth), a genome-scale metabolic model of Streptococcus ictaluri 707-05. It holds 3 reactions and 2 genes.
The model file names no subsystems; reactions are grouped by the subsystem or pathway that their identifiers have in BiGG, VMH, KEGG or MetaCyc, so a group may be only a fragment of its pathway.
Gene identifiers with a prefix, such as sezo:SeseC_00820, appear to be sequence matches in KEGG and can belong to other species.

reaction | equation | compartment | EC | gene rule | PMID
Biotin:CoA ligase (AMP-forming) | BIOT + ATP -> Biotinyl-5-AMP + PPi | cytosol | 6.2.1.11, 6.3.4.10, 6.3.4.11 | sezo:SeseC_00820 | -
Biotinyl-5'-AMP:apo-[carboxylase] ligase (AMP-forming) | Apo-[carboxylase] + Biotinyl-5-AMP <-> AMP + 2 H+ + Holo-[carboxylase] | cytosol | 6.3.4.10, 6.3.4.11, 6.3.4.15 | sezo:SeseC_00820 | -
6-Carboxyhyxanoate:CoA ligase (AMP-forming) | Pimelate + ATP + CoA -> Pimeloyl-CoA + PPi + AMP + H+ | cytosol | 6.2.1.14 | sgw:D7D53_08650 | -

Genes: sezo:SeseC_00820, sgw:D7D53_08650